Membrane Lipid Metabolism in an organism or community that the file does not name
Subsystem of Milne2011 - Genome-scale metabolic network of Clostridium beijerinckii (iCB925) (MathCancer/PhysiCell), a genome-scale metabolic model of an organism or community that the file does not name. It holds 4 reactions and 9 genes.
The model file names no subsystems; reactions are grouped by the subsystem or pathway that their identifiers have in BiGG, VMH, KEGG or MetaCyc, so a group may be only a fragment of its pathway.

1. Acetyl-CoA carboxylase (ACCOAC), EC 6.4.1.2
   accoa + atp + hco3 -> adp + h + malcoa + pi  (cytoplasm)
   Genes: Cbei_1077 or Cbei_1075 or Cbei_1073 or Cbei_2754

2. Malonyl-CoA-ACP transacylase (MCOATA), EC 2.3.1.-, 2.3.1.0, 2.3.1.39
   ACP + malcoa -> coa + malACP  (cytoplasm)
   Genes: Cbei_1070 or Cbei_0257

3. Acetyl-CoA ACP transacylase (ACOATA), EC 2.3.1.-, 2.3.1.179, 2.3.1.180
   ACP + accoa -> acACP + coa  (cytoplasm)
   Genes: Cbei_1068

4. 3-hydroxyacyl-CoA dehydratase (3-hydroxybutanoyl-CoA) (ECOAH1), EC 4.2.1.150, 4.2.1.17, 4.2.1.55
   3hbcoa -> b2coa + h2o  (cytoplasm)
   Genes: Cbei_2230 or Cbei_2231

Genes: Cbei_1077, Cbei_1075, Cbei_1073, Cbei_2754, Cbei_1068, Cbei_2230, Cbei_2231, Cbei_1070, Cbei_0257